Glycolysis/Gluconeogenesis in an organism or community that the file does not name
Subsystem of target_model_Cluster09_nrps_t1pks (kaist-sbml/gem), a genome-scale metabolic model of an organism or community that the file does not name. It holds 20 reactions and 39 genes.

reaction | equation | compartment | EC | gene rule | PMID
enolase | D-Glycerate 2-phosphate <-> H2O + Phosphoenolpyruvate | cytoplasm | 4.2.1.11 | SAP1_RS18320 | -
pyruvate kinase | Phosphoenolpyruvate + H+ + ADP -> Pyruvate + ATP | cytoplasm | 2.7.1.40 | SAP1_RS14745 or SAP1_RS32085 | -
pyruvate dehydrogenase | NAD+ + Pyruvate + CoA -> NADH + CO2 + Acetyl-CoA | cytoplasm | 1.2.1, 1.2.1.51, 1.2.4.1 | SAP1_RS31095 or SAP1_RS29980 or SAP1_RS31095 or SAP1_RS29980 or (SAP1_RS03860 and SAP1_RS37835 and SAP1_RS22710 and SAP1_RS22640) or SAP1_RS17345 or SAP1_RS31110 or SAP1_RS03860 or SAP1_RS11350 | -
Pyruvate,phosphate dikinase | Pyruvate + ATP + Phosphate -> Diphosphate + Phosphoenolpyruvate + AMP + H+ | cytoplasm | 2.7.9.1 | SAP1_RS29250 | -
D-Fructose 1-phosphate D-glyceraldehyde-3-phosphate-lyase | D-Fructose 1-phosphate <-> D-Glyceraldehyde + Dihydroxyacetone phosphate | cytoplasm | 4.1.2.13 | SAP1_RS23445 | -
fructose-bisphosphate aldolase | D-Fructose 1,6-bisphosphate <-> Glyceraldehyde 3-phosphate + Dihydroxyacetone phosphate | cytoplasm | 4.1.2.13 | SAP1_RS23445 | -
triose-phosphate isomerase | Dihydroxyacetone phosphate <-> Glyceraldehyde 3-phosphate | cytoplasm | 5.3.1.1 | SCO0578 or SAP1_RS32490 | -
glyceraldehyde-3-phosphate dehydrogenase | NAD+ + Phosphate + Glyceraldehyde 3-phosphate <-> 3-Phospho-D-glyceroyl phosphate + NADH + H+ | cytoplasm | 1.2.1.12, 1.2.1.59 | SAP1_RS32480 or SAP1_RS15590 or SAP1_RS32480 or SAP1_RS15590 | -
phosphoglycerate kinase | ATP + 3-Phospho-D-glycerate <-> 3-Phospho-D-glyceroyl phosphate + ADP | cytoplasm | 2.7.2.3 | SAP1_RS32485 | -
glucokinase (D-glucose:ATP) | D-Glucose + ATP -> D-Glucose 6-phosphate + ADP + H+ | cytoplasm | 2.7.1.1, 2.7.1.2 | SAP1_RS11820 or SAP1_RS10465 or SAP1_RS31360 or SAP1_RS07875 | -
glucose-6-phosphate isomerase | D-Glucose 6-phosphate <-> D-Fructose 6-phosphate | cytoplasm | 5.3.1.9 | SAP1_RS32510 or SAP1_RS09375 | -
phosphofructokinase | ATP + D-Fructose 6-phosphate -> ADP + D-Fructose 1,6-bisphosphate + H+ | cytoplasm | 2.7.1.11 | SAP1_RS14730 or SAP1_RS36685 or SAP1_RS31405 or SAP1_RS14730 or SAP1_RS36685 or SAP1_RS31405 | -
fructose-bisphosphatase | D-Fructose 1,6-bisphosphate + H2O -> D-Fructose 6-phosphate + Phosphate | cytoplasm | 3.1.3.11 | SAP1_RS16710 | -
phosphoglycerate mutase | D-Glycerate 2-phosphate <-> 3-Phospho-D-glycerate | cytoplasm | 5.4.2.1, 5.4.2.11, 5.4.2.12 | SAP1_RS28360 or SCO6818 | -
1,4-alpha-glucan branching enzyme (glycogen -> bglycogen) | Glycogen -> branching glycogen | cytoplasm | 2.4.1.18 | SAP1_RS38085 or SAP1_RS38090 or SAP1_RS14645 | -
glycogen phosphorylase | branching glycogen + Phosphate -> D-Glucose 1-phosphate | cytoplasm | 2.4.1.1 | SAP1_RS14620 | -
glucose-1-phosphate adenylyltransferase | D-Glucose 1-phosphate + H+ + ATP -> Diphosphate + ADPglucose | cytoplasm | 2.7.7.27 | SAP1_RS37365 | -
glycogen synthase (ADPGlc) | ADPglucose -> ADP + H+ + Glycogen | cytoplasm | 2.4.1.21 | SAP1_RS37360 | -
glycogen phosphorylase | Glycogen + Phosphate -> D-Glucose 1-phosphate | cytoplasm | - | SAP1_RS14620 | -
glycogen debranching enzyme (bglycogen -> glycogen) | branching glycogen -> Glycogen | cytoplasm | 2.4.1.18 | SAP1_RS11330 or SAP1_RS14565 or SAP1_RS11330 or SAP1_RS14565 | -

Genes: SAP1_RS18320, SAP1_RS23445, SAP1_RS16710, SAP1_RS32480, SAP1_RS15590, SAP1_RS38085, SAP1_RS38090, SAP1_RS14645, SAP1_RS14620, SAP1_RS37360, SAP1_RS11330, SAP1_RS14565, SAP1_RS37365, SAP1_RS11820, SAP1_RS10465, SAP1_RS31360, SAP1_RS07875, SAP1_RS31095, SAP1_RS29980, SAP1_RS03860, SAP1_RS37835, SAP1_RS22710, SAP1_RS22640, SAP1_RS17345, SAP1_RS31110, SAP1_RS11350, SAP1_RS14730, SAP1_RS36685, SAP1_RS31405, SAP1_RS32510, SAP1_RS09375, SAP1_RS32485, SAP1_RS28360, SCO6818, SAP1_RS29250, SAP1_RS14745, SAP1_RS32085, SCO0578, SAP1_RS32490